gapfilled_cpd11462_c0 (C-CoMP-STC/GEM-mit1002): Glutathione metabolism
Organism: an organism or community that the file does not name
6 reactions and 17 genes.
The model file names no subsystems; reactions are grouped by the subsystem or pathway that their identifiers have in BiGG, VMH, KEGG or MetaCyc, so a group may be only a fragment of its pathway.

1. gamma-L-Glutamyl-L-cysteine:glycine ligase (ADP-forming) (rxn00351_c0), EC 6.3.2.3
   ATP + Glycine + gamma-Glutamylcysteine → ADP + Phosphate + GSH + H+  (cytosol)
   Genes: 2952 or 136

2. Glutathione:hydrogen-peroxide oxidoreductase (rxn00205_c0), EC 1.11.1.9
   H2O2 + 2 GSH → 2 H2O + Oxidized glutathione  (cytosol)
   Genes: 2177 or 1896

3. glutathione:NADP+ oxidoreductase (rxn00086_c0), EC 1.6.4.2, 1.8.1.7
   NADP + 2 GSH ⇌ NADPH + H+ + Oxidized glutathione  (cytosol)
   Genes: 3519

4. glutathione gamma-glutamylaminopeptidase (rxn00350_c0), EC 2.3.2.2, 3.4.19.13
   H2O + GSH ⇌ L-Glutamate + Cys-Gly  (cytosol)
   Genes: 521 or 1529 or 2173 or 402

5. L-Glutamate:L-cysteine gamma-ligase (ADP-forming) (rxn00646_c0), EC 6.3.2.2
   ATP + L-Glutamate + L-Cysteine → ADP + Phosphate + H+ + gamma-Glutamylcysteine  (cytosol)
   Genes: 1187

6. L-cysteinylglycine dipeptidase (rxn00650_c0), EC 3.4.11.1, 3.4.11.2, 3.4.11.23
   H2O + Cys-Gly ⇌ Glycine + L-Cysteine  (cytosol)
   Genes: 1614 or 1614 or 3567 or 2371 or 1948 or 977 or 3092 or 3178